Riboflavin metabolism - Streptomyces sp. VB1
KEGG pathway stvb00740
Organism: Streptomyces sp. VB1 (Prokaryotes > Bacteria > Actinomycetota > Streptomyces)
Genes are placed on KEGG's reference pathway by orthology. The organism may not use every step.
Only part of this genome's gene assignments is listed here.
Class: Metabolism > Metabolism of cofactors and vitamins

## Reactions
- 2,5-Diamino-6-(5-phospho-D-ribosylamino)pyrimidin-4(3H)-one => 5-Amino-6-(5'-phosphoribosylamino)uracil. 2,5-Diamino-6-(5-phospho-D-ribosylamino)pyrimidin-4(3H)-one + H2O <=> 5-Amino-6-(5'-phosphoribosylamino)uracil + Ammonia (R03459, EC 3.5.4.26). Catalysed by diaminohydroxyphosphoribosylaminopyrimidine deaminase / 5-amino-6-(5-phosphoribosylamino)uracil reductase: ribD (OH133_32990).
- 5-Amino-6-(5'-phosphoribosylamino)uracil => 5-Amino-6-(5'-phospho-D-ribitylamino)uracil. 5-Amino-6-(5'-phospho-D-ribitylamino)uracil + NADP+ <=> 5-Amino-6-(5'-phosphoribosylamino)uracil + NADPH + H+ (R03458, EC 1.1.1.193). Catalysed by diaminohydroxyphosphoribosylaminopyrimidine deaminase / 5-amino-6-(5-phosphoribosylamino)uracil reductase: ribD.
- 5-Amino-6-(1-D-ribitylamino)uracil + L-3,4-Dihydroxybutan-2-one 4-phosphate => 6,7-Dimethyl-8-(D-ribityl)lumazine. 5-Amino-6-(1-D-ribitylamino)uracil + L-3,4-Dihydroxybutan-2-one 4-phosphate <=> 6,7-Dimethyl-8-(D-ribityl)lumazine + 2 H2O + Orthophosphate (R04457, EC 2.5.1.78). Catalysed by 6,7-dimethyl-8-ribityllumazine synthase: ribH (OH133_33010).

## Modules complete in this genome
- Riboflavin biosynthesis, plants and bacteria, GTP => riboflavin/FMN/FAD (M00125)
